Transport reactions in Homo sapiens (part 15 of 20)
Subsystem of blankName (saracardoso/Metabolic_Models), a genome-scale metabolic model of Homo sapiens. It holds 4034 reactions and 586 genes.

- H+ [extracellular] + Glutamyl-Leucine [extracellular] -> H+ [cytosol] + Glutamyl-Leucine [cytosol]. Transport of GluLeu, Extracellular, encoded by SLC15A1 or SLC15A2. Closed in the default model.
- H+ [extracellular] + Glutamyl-Methionine [extracellular] -> H+ [cytosol] + Glutamyl-Methionine [cytosol]. Transport of GluMet, Extracellular, encoded by SLC15A1 or SLC15A2. Closed in the default model.
- H+ [extracellular] + Glutamyl-Methioninyl-Histidine [extracellular] -> H+ [cytosol] + Glutamyl-Methioninyl-Histidine [cytosol]. Transport of GluMetHis, Extracellular, encoded by SLC15A1 or SLC15A2. Closed in the default model.
- H+ [extracellular] + Glutamyl-Threonine [extracellular] -> H+ [cytosol] + Glutamyl-Threonine [cytosol]. Transport of GluThr, Extracellular, encoded by SLC15A1 or SLC15A2. Closed in the default model.
- H+ [extracellular] + Glutamyl-Threonyl-Lysine [extracellular] -> H+ [cytosol] + Glutamyl-Threonyl-Lysine [cytosol]. Transport of GluThrLys, Extracellular, encoded by SLC15A1 or SLC15A2. Closed in the default model.
- H+ [extracellular] + Glutamyl-Tryptophanyl-Alanine [extracellular] -> H+ [cytosol] + Glutamyl-Tryptophanyl-Alanine [cytosol]. Transport of GluTrpAla, Extracellular, encoded by SLC15A1 or SLC15A2. Closed in the default model.
- H+ [extracellular] + Glycyl-Histidyl-Asparagine [extracellular] -> H+ [cytosol] + Glycyl-Histidyl-Asparagine [cytosol]. Transport of GlyHisAsn, Extracellular, encoded by SLC15A1 or SLC15A2. Closed in the default model.
- H+ [extracellular] + Glycyl-Histidyl-Lysine [extracellular] -> H+ [cytosol] + Glycyl-Histidyl-Lysine [cytosol]. Transport of GlyHisLys, Extracellular, encoded by SLC15A1 or SLC15A2. Closed in the default model.
- H+ [extracellular] + Glycyl-Lysyl-Cysteine [extracellular] -> H+ [cytosol] + Glycyl-Lysyl-Cysteine [cytosol]. Transport of GlyLysCys, Extracellular, encoded by SLC15A1 or SLC15A2. Closed in the default model.
- H+ [extracellular] + Glycyl-Lysyl-Phenylalanine [extracellular] -> H+ [cytosol] + Glycyl-Lysyl-Phenylalanine [cytosol]. Transport of GlyLysPhe, Extracellular, encoded by SLC15A1 or SLC15A2. Closed in the default model.
- H+ [extracellular] + Glycyl-Tyrosyl-Lysine [extracellular] -> H+ [cytosol] + Glycyl-Tyrosyl-Lysine [cytosol]. Transport of GlytyrLys, Extracellular, encoded by SLC15A1 or SLC15A2. Closed in the default model.
- H+ [extracellular] + Glycyl-Valyl-Histidine [extracellular] -> H+ [cytosol] + Glycyl-Valyl-Histidine [cytosol]. Transport of GlyValHis, Extracellular, encoded by SLC15A1 or SLC15A2. Closed in the default model.
- H+ [extracellular] + Histidyl-Arginyl-Cysteine [extracellular] -> H+ [cytosol] + Histidyl-Arginyl-Cysteine [cytosol]. Transport of HisArgCys, Extracellular, encoded by SLC15A1 or SLC15A2. Closed in the default model.
- H+ [extracellular] + Histidyl-Arginyl-Serine [extracellular] -> H+ [cytosol] + Histidyl-Arginyl-Serine [cytosol]. Transport of HisArgSer, Extracellular, encoded by SLC15A1 or SLC15A2. Closed in the default model.
- H+ [extracellular] + Histidyl-Aspartate [extracellular] -> H+ [cytosol] + Histidyl-Aspartate [cytosol]. Transport of HisAsp, Extracellular, encoded by SLC15A1 or SLC15A2. Closed in the default model.
- H+ [extracellular] + Histidyl-Cystyl-Cysteine [extracellular] -> H+ [cytosol] + Histidyl-Cystyl-Cysteine [cytosol]. Transport of HisCysCys, Extracellular, encoded by SLC15A1 or SLC15A2. Closed in the default model.
- H+ [extracellular] + Histidyl-Glutaminyl-Alanine [extracellular] -> H+ [cytosol] + Histidyl-Glutaminyl-Alanine [cytosol]. Transport of HisGlnAla, Extracellular, encoded by SLC15A1 or SLC15A2. Closed in the default model.
- H+ [extracellular] + Histidyl-Glutamate [extracellular] -> H+ [cytosol] + Histidyl-Glutamate [cytosol]. Transport of HisGlu, Extracellular, encoded by SLC15A1 or SLC15A2. Closed in the default model.
- H+ [extracellular] + Histidyl-Glutamyl-Glutamine [extracellular] -> H+ [cytosol] + Histidyl-Glutamyl-Glutamine [cytosol]. Transport of HisGluGln, Extracellular, encoded by SLC15A1 or SLC15A2. Closed in the default model.
- H+ [extracellular] + Histidyl-Lysyl-Lysine [extracellular] -> H+ [cytosol] + Histidyl-Lysyl-Lysine [cytosol]. Transport of HisGlyLys, Extracellular, encoded by SLC15A1 or SLC15A2. Closed in the default model.
- H+ [extracellular] + Histidyl-Histidyl-Lysine [extracellular] -> H+ [cytosol] + Histidyl-Histidyl-Lysine [cytosol]. Transport of HisHisLys, Extracellular, encoded by SLC15A1 or SLC15A2. Closed in the default model.
- H+ [extracellular] + Histidyl-Lysyl-Alanine [extracellular] -> H+ [cytosol] + Histidyl-Lysyl-Alanine [cytosol]. Transport of HisLysAla, Extracellular, encoded by SLC15A1 or SLC15A2. Closed in the default model.
- H+ [extracellular] + Histidyl-Lysyl-Glutamate [extracellular] -> H+ [cytosol] + Histidyl-Lysyl-Glutamate [cytosol]. Transport of HisLysGlu, Extracellular, encoded by SLC15A1 or SLC15A2. Closed in the default model.
- H+ [extracellular] + Histidyl-Lysyl-Isoleucine [extracellular] -> H+ [cytosol] + Histidyl-Lysyl-Isoleucine [cytosol]. Transport of HisLysIle, Extracellular, encoded by SLC15A1 or SLC15A2. Closed in the default model.
- H+ [extracellular] + Histidyl-Lysyl-Threonine [extracellular] -> H+ [cytosol] + Histidyl-Lysyl-Threonine [cytosol]. Transport of HisLysThr, Extracellular, encoded by SLC15A1 or SLC15A2. Closed in the default model.
- H+ [extracellular] + Histidyl-Lysyl-Valine [extracellular] -> H+ [cytosol] + Histidyl-Lysyl-Valine [cytosol]. Transport of HisLysVal, Extracellular, encoded by SLC15A1 or SLC15A2. Closed in the default model.
- H+ [extracellular] + Histidyl-Methionine [extracellular] -> H+ [cytosol] + Histidyl-Methionine [cytosol]. Transport of HisMet, Extracellular, encoded by SLC15A1 or SLC15A2. Closed in the default model.
- H+ [extracellular] + Histidyl-Methionyl-Glutamine [extracellular] -> H+ [cytosol] + Histidyl-Methionyl-Glutamine [cytosol]. Transport of HisMetGln, Extracellular, encoded by SLC15A1 or SLC15A2. Closed in the default model.
- H+ [extracellular] + Histidyl-Phenylalanyl-Arginine [extracellular] -> H+ [cytosol] + Histidyl-Phenylalanyl-Arginine [cytosol]. Transport of HisPheArg, Extracellular, encoded by SLC15A1 or SLC15A2. Closed in the default model.
- H+ [extracellular] + Histidyl-Prolyl-Lysine [extracellular] -> H+ [cytosol] + Histidyl-Prolyl-Lysine [cytosol]. Transport of HisProLys, Extracellular, encoded by SLC15A1 or SLC15A2. Closed in the default model.
- H+ [extracellular] + Histidyl-Tryptophanyl-Histidine [extracellular] -> H+ [cytosol] + Histidyl-Tryptophanyl-Histidine [cytosol]. Transport of HisTrpHis, Extracellular, encoded by SLC15A1 or SLC15A2. Closed in the default model.
- H+ [extracellular] + Isoleucyl-Arginyl-Isoleucine [extracellular] -> H+ [cytosol] + Isoleucyl-Arginyl-Isoleucine [cytosol]. Transport of IleArgIle, Extracellular, encoded by SLC15A1 or SLC15A2. Closed in the default model.
- H+ [extracellular] + Isoleucyl-Asparaginyl-Histidine [extracellular] -> H+ [cytosol] + Isoleucyl-Asparaginyl-Histidine [cytosol]. Transport of IleAsnHis, Extracellular, encoded by SLC15A1 or SLC15A2. Closed in the default model.
- H+ [extracellular] + Isolecyl-Aspartate [extracellular] -> H+ [cytosol] + Isolecyl-Aspartate [cytosol]. Transport of IleAsp, Extracellular, encoded by SLC15A1 or SLC15A2. Closed in the default model.
- H+ [extracellular] + Isolecyl-Glutaminyl-Glutamate [extracellular] -> H+ [cytosol] + Isolecyl-Glutaminyl-Glutamate [cytosol]. Transport of IleGlnGlu, Extracellular, encoded by SLC15A1 or SLC15A2. Closed in the default model.
- H+ [extracellular] + Isolecyl-Glycyl-Arginine [extracellular] -> H+ [cytosol] + Isolecyl-Glycyl-Arginine [cytosol]. Transport of IleGlyArg, Extracellular, encoded by SLC15A1 or SLC15A2. Closed in the default model.
- H+ [extracellular] + Isolecyl-Prolyl-Lysine [extracellular] -> H+ [cytosol] + Isolecyl-Prolyl-Lysine [cytosol]. Transport of IleProLys, Extracellular, encoded by SLC15A1 or SLC15A2. Closed in the default model.
- H+ [extracellular] + Isolecyl-Seryl-Arginine [extracellular] -> H+ [cytosol] + Isolecyl-Seryl-Arginine [cytosol]. Transport of IleSerArg, Extracellular, encoded by SLC15A1 or SLC15A2. Closed in the default model.
- H+ [extracellular] + Isolecyl-Tryptophanyl-Tyrosine [extracellular] -> H+ [cytosol] + Isolecyl-Tryptophanyl-Tyrosine [cytosol]. Transport of IleTrptyr, Extracellular, encoded by SLC15A1 or SLC15A2. Closed in the default model.
- H+ [extracellular] + Leucyl-Alanyl-Arginine [extracellular] -> H+ [cytosol] + Leucyl-Alanyl-Arginine [cytosol]. Transport of LeuAlaArg, Extracellular, encoded by SLC15A1 or SLC15A2. Closed in the default model.
- H+ [extracellular] + Leucyl-Asparaginyl-Aspartate [extracellular] -> H+ [cytosol] + Leucyl-Asparaginyl-Aspartate [cytosol]. Transport of LeuAsnAsp, Extracellular, encoded by SLC15A1 or SLC15A2. Closed in the default model.
- H+ [extracellular] + Leucyl-Aspartyl-Lysine [extracellular] -> H+ [cytosol] + Leucyl-Aspartyl-Lysine [cytosol]. Transport of LeuAspLys, Extracellular, encoded by SLC15A1 or SLC15A2. Closed in the default model.
- H+ [extracellular] + Leucyl-Leucyl-Tryptophan [extracellular] -> H+ [cytosol] + Leucyl-Leucyl-Tryptophan [cytosol]. Transport of LeuLeuTrp, Extracellular, encoded by SLC15A1 or SLC15A2. Closed in the default model.
- H+ [extracellular] + Leucyl-Proline [extracellular] -> H+ [cytosol] + Leucyl-Proline [cytosol]. Transport of LeuPro, Extracellular, encoded by SLC15A1 or SLC15A2. Closed in the default model.
- H+ [extracellular] + Leucyl-Prolyl-Arginine [extracellular] -> H+ [cytosol] + Leucyl-Prolyl-Arginine [cytosol]. Transport of LeuProArg, Extracellular, encoded by SLC15A1 or SLC15A2. Closed in the default model.
- H+ [extracellular] + Leucyl-Seryl-Tryptophan [extracellular] -> H+ [cytosol] + Leucyl-Seryl-Tryptophan [cytosol]. Transport of LeuSerTrp, Extracellular, encoded by SLC15A1 or SLC15A2. Closed in the default model.
- H+ [extracellular] + Leucyl-Tryptophan [extracellular] -> H+ [cytosol] + Leucyl-Tryptophan [cytosol]. Transport of LeuTrp, Extracellular, encoded by SLC15A1 or SLC15A2. Closed in the default model.
- H+ [extracellular] + Leucyl-Tryptophanyl-Arginine [extracellular] -> H+ [cytosol] + Leucyl-Tryptophanyl-Arginine [cytosol]. Transport of LeuTrpArg, Extracellular, encoded by SLC15A1 or SLC15A2. Closed in the default model.
- H+ [extracellular] + Leucyl-Tyrosyl-Tyrosine [extracellular] -> H+ [cytosol] + Leucyl-Tyrosyl-Tyrosine [cytosol]. Transport of Leutyrtyr, Extracellular, encoded by SLC15A1 or SLC15A2. Closed in the default model.
- H+ [extracellular] + Leucyl-Valine [extracellular] -> H+ [cytosol] + Leucyl-Valine [cytosol]. Transport of LeuVal, Extracellular, encoded by SLC15A1 or SLC15A2. Closed in the default model.
- H+ [extracellular] + Lysyl-Arginyl-Leucine [extracellular] -> H+ [cytosol] + Lysyl-Arginyl-Leucine [cytosol]. Transport of LysArgLeu, Extracellular, encoded by SLC15A1 or SLC15A2. Closed in the default model.
- H+ [extracellular] + Lysyl-Cysteinyl-Histidine [extracellular] -> H+ [cytosol] + Lysyl-Cysteinyl-Histidine [cytosol]. Transport of LysCysHis, Extracellular, encoded by SLC15A1 or SLC15A2. Closed in the default model.
- H+ [extracellular] + Lysyl-Glutaminyl-Phenylalanine [extracellular] -> H+ [cytosol] + Lysyl-Glutaminyl-Phenylalanine [cytosol]. Transport of LysGlnPhe, Extracellular, encoded by SLC15A1 or SLC15A2. Closed in the default model.
- H+ [extracellular] + Lysyl-Glutamyl-Glutamate [extracellular] -> H+ [cytosol] + Lysyl-Glutamyl-Glutamate [cytosol]. Transport of LysGluGlu, Extracellular, encoded by SLC15A1 or SLC15A2. Closed in the default model.
- H+ [extracellular] + Lysyl-Lysyl-Lysine [extracellular] -> H+ [cytosol] + Lysyl-Lysyl-Lysine [cytosol]. Transport of LysLysLys, Extracellular, encoded by SLC15A1 or SLC15A2. Closed in the default model.
- H+ [extracellular] + Lysyl-Phenylalanyl-Isoleucine [extracellular] -> H+ [cytosol] + Lysyl-Phenylalanyl-Isoleucine [cytosol]. Transport of LysPheIle, Extracellular, encoded by SLC15A1 or SLC15A2. Closed in the default model.
- H+ [extracellular] + Lysyl-Tryptophanyl-Arginine [extracellular] -> H+ [cytosol] + Lysyl-Tryptophanyl-Arginine [cytosol]. Transport of LysTrpArg, Extracellular, encoded by SLC15A1 or SLC15A2. Closed in the default model.
- H+ [extracellular] + Lysyl-Tyrosyl-Isoleucine [extracellular] -> H+ [cytosol] + Lysyl-Tyrosyl-Isoleucine [cytosol]. Transport of LystyrIle, Extracellular, encoded by SLC15A1 or SLC15A2. Closed in the default model.
- H+ [extracellular] + Lysyl-Valyl-Phenylalanine [extracellular] -> H+ [cytosol] + Lysyl-Valyl-Phenylalanine [cytosol]. Transport of LysValPhe, Extracellular, encoded by SLC15A1 or SLC15A2. Closed in the default model.
- H+ [extracellular] + Lysyl-Valyl-Tryptophan [extracellular] -> H+ [cytosol] + Lysyl-Valyl-Tryptophan [cytosol]. Transport of LysValTrp, Extracellular, encoded by SLC15A1 or SLC15A2. Closed in the default model.
- H+ [extracellular] + Methionyl-Arginyl-Leucine [extracellular] -> H+ [cytosol] + Methionyl-Arginyl-Leucine [cytosol]. Transport of MetArgLeu, Extracellular, encoded by SLC15A1 or SLC15A2. Closed in the default model.
- H+ [extracellular] + Methionyl-Asparaginyl-Tyrosine [extracellular] -> H+ [cytosol] + Methionyl-Asparaginyl-Tyrosine [cytosol]. Transport of MetAsntyr, Extracellular, encoded by SLC15A1 or SLC15A2. Closed in the default model.
- H+ [extracellular] + Methionyl-Glutaminyl-Tyrosine [extracellular] -> H+ [cytosol] + Methionyl-Glutaminyl-Tyrosine [cytosol]. Transport of MetGlntyr, Extracellular, encoded by SLC15A1 or SLC15A2. Closed in the default model.
- H+ [extracellular] + Methionyl-Glycyl-Arginine [extracellular] -> H+ [cytosol] + Methionyl-Glycyl-Arginine [cytosol]. Transport of MetGlyArg, Extracellular, encoded by SLC15A1 or SLC15A2. Closed in the default model.
- H+ [extracellular] + Methionyl-Histidyl-Lysine [extracellular] -> H+ [cytosol] + Methionyl-Histidyl-Lysine [cytosol]. Transport of MetHisLys, Extracellular, encoded by SLC15A1 or SLC15A2. Closed in the default model.
- H+ [extracellular] + Methionyl-Methionyl-Isoleucine [extracellular] -> H+ [cytosol] + Methionyl-Methionyl-Isoleucine [cytosol]. Transport of MetMetIle, Extracellular, encoded by SLC15A1 or SLC15A2. Closed in the default model.
- H+ [extracellular] + Methionyl-Phenylalanyl-Arginine [extracellular] -> H+ [cytosol] + Methionyl-Phenylalanyl-Arginine [cytosol]. Transport of MetPheArg, Extracellular, encoded by SLC15A1 or SLC15A2. Closed in the default model.
- H+ [extracellular] + Methionyl-Tryptophanyl-Phenylalanine [extracellular] -> H+ [cytosol] + Methionyl-Tryptophanyl-Phenylalanine [cytosol]. Transport of MetTrpPhe, Extracellular, encoded by SLC15A1 or SLC15A2. Closed in the default model.
- H+ [extracellular] + Phenylalanyl-Asparaginyl-Methionine [extracellular] -> H+ [cytosol] + Phenylalanyl-Asparaginyl-Methionine [cytosol]. Transport of PheAsnMet, Extracellular, encoded by SLC15A1 or SLC15A2. Closed in the default model.
- H+ [extracellular] + Phenylalanyl-Aspartate [extracellular] -> H+ [cytosol] + Phenylalanyl-Aspartate [cytosol]. Transport of PheAsp, Extracellular, encoded by SLC15A1 or SLC15A2. Closed in the default model.
- H+ [extracellular] + Phenylalanyl-Glutaminyl-Phenylalanine [extracellular] -> H+ [cytosol] + Phenylalanyl-Glutaminyl-Phenylalanine [cytosol]. Transport of PheGlnPhe, Extracellular, encoded by SLC15A1 or SLC15A2. Closed in the default model.
- H+ [extracellular] + Phenylalanyl-Leucine [extracellular] -> H+ [cytosol] + Phenylalanyl-Leucine [cytosol]. Transport of PheLeu, Extracellular, encoded by SLC15A1 or SLC15A2. Closed in the default model.
- H+ [extracellular] + Phenylalanyl-Leucyl-Aspartate [extracellular] -> H+ [cytosol] + Phenylalanyl-Leucyl-Aspartate [cytosol]. Transport of PheLeuAsp, Extracellular, encoded by SLC15A1 or SLC15A2. Closed in the default model.
- H+ [extracellular] + Phenylalanyl-Leucyl-Histidine [extracellular] -> H+ [cytosol] + Phenylalanyl-Leucyl-Histidine [cytosol]. Transport of PheLeuHis, Extracellular, encoded by SLC15A1 or SLC15A2. Closed in the default model.
- H+ [extracellular] + Phenylalanyl-Lysyl-Alanine [extracellular] -> H+ [cytosol] + Phenylalanyl-Lysyl-Alanine [cytosol]. Transport of PheLysAla, Extracellular, encoded by SLC15A1 or SLC15A2. Closed in the default model.
- H+ [extracellular] + Phenylalanyl-Lysyl-Proline [extracellular] -> H+ [cytosol] + Phenylalanyl-Lysyl-Proline [cytosol]. Transport of PheLysPro, Extracellular, encoded by SLC15A1 or SLC15A2. Closed in the default model.
- H+ [extracellular] + Phenylalanyl-Phenylalanine [extracellular] -> H+ [cytosol] + Phenylalanyl-Phenylalanine [cytosol]. Transport of PhePhe, Extracellular, encoded by SLC15A1 or SLC15A2. Closed in the default model.
- H+ [extracellular] + Phenylalanyl-Phenylalaninyl-Asparagine [extracellular] -> H+ [cytosol] + Phenylalanyl-Phenylalaninyl-Asparagine [cytosol]. Transport of PhePheAsn, Extracellular, encoded by SLC15A1 or SLC15A2. Closed in the default model.
- H+ [extracellular] + Phenylalanyl-Phenylalaninyl-Threonine [extracellular] -> H+ [cytosol] + Phenylalanyl-Phenylalaninyl-Threonine [cytosol]. Transport of PhePheThr, Extracellular, encoded by SLC15A1 or SLC15A2. Closed in the default model.
- H+ [extracellular] + Phenylalanyl-Prolyl-Arginine [extracellular] -> H+ [cytosol] + Phenylalanyl-Prolyl-Arginine [cytosol]. Transport of PheProArg, Extracellular, encoded by SLC15A1 or SLC15A2. Closed in the default model.
- H+ [extracellular] + Phenylalanyl-Seryl-Tryptophan [extracellular] -> H+ [cytosol] + Phenylalanyl-Seryl-Tryptophan [cytosol]. Transport of PheSerTrp, Extracellular, encoded by SLC15A1 or SLC15A2. Closed in the default model.
- H+ [extracellular] + Phenylalanyl-Threonyl-Lysine [extracellular] -> H+ [cytosol] + Phenylalanyl-Threonyl-Lysine [cytosol]. Transport of PheThrLys, Extracellular, encoded by SLC15A1 or SLC15A2. Closed in the default model.
- H+ [extracellular] + Phenylalanyl-Tryptophanyl-Leucine [extracellular] -> H+ [cytosol] + Phenylalanyl-Tryptophanyl-Leucine [cytosol]. Transport of PheTrpLeu, Extracellular, encoded by SLC15A1 or SLC15A2. Closed in the default model.
- H+ [extracellular] + Phenylalanyl-Tyrosine [extracellular] -> H+ [cytosol] + Phenylalanyl-Tyrosine [cytosol]. Transport of Phetyr, Extracellular, encoded by SLC15A1 or SLC15A2. Closed in the default model.
- H+ [extracellular] + Phenylalanyl-Tyrosinyl-Glutamine [extracellular] -> H+ [cytosol] + Phenylalanyl-Tyrosinyl-Glutamine [cytosol]. Transport of PhetyrGln, Extracellular, encoded by SLC15A1 or SLC15A2. Closed in the default model.
- H+ [extracellular] + Phenylalanyl-Tyrosinyl-Lysine [extracellular] -> H+ [cytosol] + Phenylalanyl-Tyrosinyl-Lysine [cytosol]. Transport of PhetyrLys, Extracellular, encoded by SLC15A1 or SLC15A2. Closed in the default model.
- H+ [extracellular] + Prolyl-Arginyl-Aspartate [extracellular] -> H+ [cytosol] + Prolyl-Arginyl-Aspartate [cytosol]. Transport of ProArgAsp, Extracellular, encoded by SLC15A1 or SLC15A2. Closed in the default model.
- H+ [extracellular] + Prolyl-Arginyl-Cysteine [extracellular] -> H+ [cytosol] + Prolyl-Arginyl-Cysteine [cytosol]. Transport of ProArgCys, Extracellular, encoded by SLC15A1 or SLC15A2. Closed in the default model.
- H+ [extracellular] + Prolyl-Asparaginyl-Cysteine [extracellular] -> H+ [cytosol] + Prolyl-Asparaginyl-Cysteine [cytosol]. Transport of ProAsnCys, Extracellular, encoded by SLC15A1 or SLC15A2. Closed in the default model.
- H+ [extracellular] + Prolyl-Cysteine [extracellular] -> H+ [cytosol] + Prolyl-Cysteine [cytosol]. Transport of ProCys, Extracellular, encoded by SLC15A1 or SLC15A2. Closed in the default model.
- H+ [extracellular] + Prolyl-Glutaminyl-Proline [extracellular] -> H+ [cytosol] + Prolyl-Glutaminyl-Proline [cytosol]. Transport of ProGlnPro, Extracellular, encoded by SLC15A1 or SLC15A2. Closed in the default model.
- H+ [extracellular] + Prolyl-Glutamatsyl-Lysine [extracellular] -> H+ [cytosol] + Prolyl-Glutamatsyl-Lysine [cytosol]. Transport of ProGluLys, Extracellular, encoded by SLC15A1 or SLC15A2. Closed in the default model.
- H+ [extracellular] + Prolyl-Histidine [extracellular] -> H+ [cytosol] + Prolyl-Histidine [cytosol]. Transport of ProHis, Extracellular, encoded by SLC15A1 or SLC15A2. Closed in the default model.
- H+ [extracellular] + Prolyl-Histidyl-Tyrosine [extracellular] -> H+ [cytosol] + Prolyl-Histidyl-Tyrosine [cytosol]. Transport of ProHistyr, Extracellular, encoded by SLC15A1 or SLC15A2. Closed in the default model.
- H+ [extracellular] + Prolyl-Leucyl-Arginine [extracellular] -> H+ [cytosol] + Prolyl-Leucyl-Arginine [cytosol]. Transport of ProLeuArg, Extracellular, encoded by SLC15A1 or SLC15A2. Closed in the default model.
- H+ [extracellular] + Prolyl-Lysyl-Proline [extracellular] -> H+ [cytosol] + Prolyl-Lysyl-Proline [cytosol]. Transport of ProLysPro, Extracellular, encoded by SLC15A1 or SLC15A2. Closed in the default model.
- H+ [extracellular] + Prolyl-Phenylalanine [extracellular] -> H+ [cytosol] + Prolyl-Phenylalanine [cytosol]. Transport of ProPhe, Extracellular, encoded by SLC15A1 or SLC15A2. Closed in the default model.
- H+ [extracellular] + Prolyl-Prolyl-Arginine [extracellular] -> H+ [cytosol] + Prolyl-Prolyl-Arginine [cytosol]. Transport of ProProArg, Extracellular, encoded by SLC15A1 or SLC15A2. Closed in the default model.
- H+ [extracellular] + Prolyl-Prolyl-Proline [extracellular] -> H+ [cytosol] + Prolyl-Prolyl-Proline [cytosol]. Transport of ProProPro, Extracellular, encoded by SLC15A1 or SLC15A2. Closed in the default model.
- H+ [extracellular] + Prolyl-Tryptophanyl-Lysine [extracellular] -> H+ [cytosol] + Prolyl-Tryptophanyl-Lysine [cytosol]. Transport of ProTrpLys, Extracellular, encoded by SLC15A1 or SLC15A2. Closed in the default model.
- H+ [extracellular] + Prolyl-Tryptophanyl-Threonine [extracellular] -> H+ [cytosol] + Prolyl-Tryptophanyl-Threonine [cytosol]. Transport of ProTrpThr, Extracellular, encoded by SLC15A1 or SLC15A2. Closed in the default model.
- H+ [extracellular] + Prolyl-Valyl-Glutamine [extracellular] -> H+ [cytosol] + Prolyl-Valyl-Glutamine [cytosol]. Transport of ProValGln, Extracellular, encoded by SLC15A1 or SLC15A2. Closed in the default model.
- H+ [extracellular] + Seryl-Arginyl-Alanine [extracellular] -> H+ [cytosol] + Seryl-Arginyl-Alanine [cytosol]. Transport of SerArgAla, Extracellular, encoded by SLC15A1 or SLC15A2. Closed in the default model.
- H+ [extracellular] + Seryl-Arginyl-Tryptophan [extracellular] -> H+ [cytosol] + Seryl-Arginyl-Tryptophan [cytosol]. Transport of SerArgTrp, Extracellular, encoded by SLC15A1 or SLC15A2. Closed in the default model.
- H+ [extracellular] + Seryl-Cysteinyl-Arginine [extracellular] -> H+ [cytosol] + Seryl-Cysteinyl-Arginine [cytosol]. Transport of SerCysArg, Extracellular, encoded by SLC15A1 or SLC15A2. Closed in the default model.
- H+ [extracellular] + Seryl-Glycyl-Glutamate [extracellular] -> H+ [cytosol] + Seryl-Glycyl-Glutamate [cytosol]. Transport of SerGlyGlu, Extracellular, encoded by SLC15A1 or SLC15A2. Closed in the default model.
- H+ [extracellular] + Seryl-Lysyl-Histidine [extracellular] -> H+ [cytosol] + Seryl-Lysyl-Histidine [cytosol]. Transport of SerLysHis, Extracellular, encoded by SLC15A1 or SLC15A2. Closed in the default model.
- H+ [extracellular] + Seryl-Phenylalanyl-Lysine [extracellular] -> H+ [cytosol] + Seryl-Phenylalanyl-Lysine [cytosol]. Transport of SerPheLys, Extracellular, encoded by SLC15A1 or SLC15A2. Closed in the default model.
- H+ [extracellular] + Seryl-Tryptophanyl-Histidine [extracellular] -> H+ [cytosol] + Seryl-Tryptophanyl-Histidine [cytosol]. Transport of SerTrpHis, Extracellular, encoded by SLC15A1 or SLC15A2. Closed in the default model.
- H+ [extracellular] + Threonyl-Arginyl-Tyrosine [extracellular] -> H+ [cytosol] + Threonyl-Arginyl-Tyrosine [cytosol]. Transport of ThrArgtyr, Extracellular, encoded by SLC15A1 or SLC15A2. Closed in the default model.
- H+ [extracellular] + Threonyl-Asparaginyl-Tyrosine [extracellular] -> H+ [cytosol] + Threonyl-Asparaginyl-Tyrosine [cytosol]. Transport of ThrAsntyr, Extracellular, encoded by SLC15A1 or SLC15A2. Closed in the default model.
- H+ [extracellular] + Threonyl-Glutaminyl-Glutamate [extracellular] -> H+ [cytosol] + Threonyl-Glutaminyl-Glutamate [cytosol]. Transport of ThrGlnGlu, Extracellular, encoded by SLC15A1 or SLC15A2. Closed in the default model.
- H+ [extracellular] + Threonyl-Glutaminyl-Tyrosine [extracellular] -> H+ [cytosol] + Threonyl-Glutaminyl-Tyrosine [cytosol]. Transport of ThrGlntyr, Extracellular, encoded by SLC15A1 or SLC15A2. Closed in the default model.
- H+ [extracellular] + Threonyl-Histidinyl-Histidine [extracellular] -> H+ [cytosol] + Threonyl-Histidinyl-Histidine [cytosol]. Transport of ThrHisHis, Extracellular, encoded by SLC15A1 or SLC15A2. Closed in the default model.
- H+ [extracellular] + Threonyl-Isoleucyl-Arginine [extracellular] -> H+ [cytosol] + Threonyl-Isoleucyl-Arginine [cytosol]. Transport of ThrIleArg, Extracellular, encoded by SLC15A1 or SLC15A2. Closed in the default model.
- H+ [extracellular] + Threonyl-Methionyl-Arginine [extracellular] -> H+ [cytosol] + Threonyl-Methionyl-Arginine [cytosol]. Transport of ThrMetArg, Extracellular, encoded by SLC15A1 or SLC15A2. Closed in the default model.
- H+ [extracellular] + Threonyl-Phenylalanyl-Arginine [extracellular] -> H+ [cytosol] + Threonyl-Phenylalanyl-Arginine [cytosol]. Transport of ThrPheArg, Extracellular, encoded by SLC15A1 or SLC15A2. Closed in the default model.
- H+ [extracellular] + Threonyl-Seryl-Arginine [extracellular] -> H+ [cytosol] + Threonyl-Seryl-Arginine [cytosol]. Transport of ThrSerArg, Extracellular, encoded by SLC15A1 or SLC15A2. Closed in the default model.
- H+ [extracellular] + Threonyl-Threonyl-Arginine [extracellular] -> H+ [cytosol] + Threonyl-Threonyl-Arginine [cytosol]. Transport of ThrThrArg, Extracellular, encoded by SLC15A1 or SLC15A2. Closed in the default model.
- H+ [extracellular] + Threonyl-Tyrosyl-Methionine [extracellular] -> H+ [cytosol] + Threonyl-Tyrosyl-Methionine [cytosol]. Transport of ThrtyrMet, Extracellular, encoded by SLC15A1 or SLC15A2. Closed in the default model.
- H+ [extracellular] + Tryptophanyl-Alanyl-Proline [extracellular] -> H+ [cytosol] + Tryptophanyl-Alanyl-Proline [cytosol]. Transport of TrpAlaPro, Extracellular, encoded by SLC15A1 or SLC15A2. Closed in the default model.
- H+ [extracellular] + Tryptophanyl-Arginyl-Alanine [extracellular] -> H+ [cytosol] + Tryptophanyl-Arginyl-Alanine [cytosol]. Transport of TrpArgAla, Extracellular, encoded by SLC15A1 or SLC15A2. Closed in the default model.
- H+ [extracellular] + Tryptophanyl-Aspartyl-Aspartate [extracellular] -> H+ [cytosol] + Tryptophanyl-Aspartyl-Aspartate [cytosol]. Transport of TrpAspAsp, Extracellular, encoded by SLC15A1 or SLC15A2. Closed in the default model.
- H+ [extracellular] + Tryptophanyl-Glutaminyl-Glutamine [extracellular] -> H+ [cytosol] + Tryptophanyl-Glutaminyl-Glutamine [cytosol]. Transport of TrpGlnGln, Extracellular, encoded by SLC15A1 or SLC15A2. Closed in the default model.
- H+ [extracellular] + Tryptophanyl-Glutamyl-Glycine [extracellular] -> H+ [cytosol] + Tryptophanyl-Glutamyl-Glycine [cytosol]. Transport of TrpGluGly, Extracellular, encoded by SLC15A1 or SLC15A2. Closed in the default model.
- H+ [extracellular] + Tryptophanyl-Glutamyl-Leucine [extracellular] -> H+ [cytosol] + Tryptophanyl-Glutamyl-Leucine [cytosol]. Transport of TrpGluLeu, Extracellular, encoded by SLC15A1 or SLC15A2. Closed in the default model.
- H+ [extracellular] + Tryptophanyl-Glutamyl-Proline [extracellular] -> H+ [cytosol] + Tryptophanyl-Glutamyl-Proline [cytosol]. Transport of TrpGluPro, Extracellular, encoded by SLC15A1 or SLC15A2. Closed in the default model.
- H+ [extracellular] + Tryptophanyl-Glutamyl-Tyrosine [extracellular] -> H+ [cytosol] + Tryptophanyl-Glutamyl-Tyrosine [cytosol]. Transport of TrpGlutyr, Extracellular, encoded by SLC15A1 or SLC15A2. Closed in the default model.
- H+ [extracellular] + Tryptophanyl-Glycyl-Leucine [extracellular] -> H+ [cytosol] + Tryptophanyl-Glycyl-Leucine [cytosol]. Transport of TrpGlyLeu, Extracellular, encoded by SLC15A1 or SLC15A2. Closed in the default model.
- H+ [extracellular] + Tryptophanyl-Glycyl-Phenylalanine [extracellular] -> H+ [cytosol] + Tryptophanyl-Glycyl-Phenylalanine [cytosol]. Transport of TrpGlyPhe, Extracellular, encoded by SLC15A1 or SLC15A2. Closed in the default model.
- H+ [extracellular] + Tryptophanyl-Glycyl-Valine [extracellular] -> H+ [cytosol] + Tryptophanyl-Glycyl-Valine [cytosol]. Transport of TrpGlyVal, Extracellular, encoded by SLC15A1 or SLC15A2. Closed in the default model.
- H+ [extracellular] + Tryptophanyl-Histidyl-Methionine [extracellular] -> H+ [cytosol] + Tryptophanyl-Histidyl-Methionine [cytosol]. Transport of TrpHisMet, Extracellular, encoded by SLC15A1 or SLC15A2. Closed in the default model.
- H+ [extracellular] + Tryptophanyl-Isoleucyl-Lysine [extracellular] -> H+ [cytosol] + Tryptophanyl-Isoleucyl-Lysine [cytosol]. Transport of TrpIleLys, Extracellular, encoded by SLC15A1 or SLC15A2. Closed in the default model.
- H+ [extracellular] + Tryptophanyl-Isoleucyl-Tryptophan [extracellular] -> H+ [cytosol] + Tryptophanyl-Isoleucyl-Tryptophan [cytosol]. Transport of TrpIleTrp, Extracellular, encoded by SLC15A1 or SLC15A2. Closed in the default model.
- H+ [extracellular] + Tryptophanyl-Leucyl-Valine [extracellular] -> H+ [cytosol] + Tryptophanyl-Leucyl-Valine [cytosol]. Transport of TrpLeuVal, Extracellular, encoded by SLC15A1 or SLC15A2. Closed in the default model.
- H+ [extracellular] + Tryptophanyl-Lysine [extracellular] -> H+ [cytosol] + Tryptophanyl-Lysine [cytosol]. Transport of TrpLys, Extracellular, encoded by SLC15A1 or SLC15A2. Closed in the default model.
- H+ [extracellular] + Tryptophanyl-Methionyl-Arginine [extracellular] -> H+ [cytosol] + Tryptophanyl-Methionyl-Arginine [cytosol]. Transport of TrpMetArg, Extracellular, encoded by SLC15A1 or SLC15A2. Closed in the default model.
- H+ [extracellular] + Tryptophanyl-Methionyl-Valine [extracellular] -> H+ [cytosol] + Tryptophanyl-Methionyl-Valine [cytosol]. Transport of TrpMetVal, Extracellular, encoded by SLC15A1 or SLC15A2. Closed in the default model.
- H+ [extracellular] + Tryptophanyl-Phenylalanine [extracellular] -> H+ [cytosol] + Tryptophanyl-Phenylalanine [cytosol]. Transport of TrpPhe, Extracellular, encoded by SLC15A1 or SLC15A2. Closed in the default model.
- H+ [extracellular] + Tryptophanyl-Prolyl-Glycine [extracellular] -> H+ [cytosol] + Tryptophanyl-Prolyl-Glycine [cytosol]. Transport of TrpProGly, Extracellular, encoded by SLC15A1 or SLC15A2. Closed in the default model.
- H+ [extracellular] + Tryptophanyl-Prolyl-Leucine [extracellular] -> H+ [cytosol] + Tryptophanyl-Prolyl-Leucine [cytosol]. Transport of TrpProLeu, Extracellular, encoded by SLC15A1 or SLC15A2. Closed in the default model.
- H+ [extracellular] + Tryptophanyl-Prolyl-Valine [extracellular] -> H+ [cytosol] + Tryptophanyl-Prolyl-Valine [cytosol]. Transport of TrpProVal, Extracellular, encoded by SLC15A1 or SLC15A2. Closed in the default model.
- H+ [extracellular] + Tryptophanyl-Seryl-Tyrosine [extracellular] -> H+ [cytosol] + Tryptophanyl-Seryl-Tyrosine [cytosol]. Transport of TrpSertyr, Extracellular, encoded by SLC15A1 or SLC15A2. Closed in the default model.
- H+ [extracellular] + Tryptophanyl-Threonyl-Glutamate [extracellular] -> H+ [cytosol] + Tryptophanyl-Threonyl-Glutamate [cytosol]. Transport of TrpThrGlu, Extracellular, encoded by SLC15A1 or SLC15A2. Closed in the default model.
- H+ [extracellular] + Tryptophanyl-Threonyl-Isoleucine [extracellular] -> H+ [cytosol] + Tryptophanyl-Threonyl-Isoleucine [cytosol]. Transport of TrpThrIle, Extracellular, encoded by SLC15A1 or SLC15A2. Closed in the default model.
- H+ [extracellular] + Tryptophanyl-Threonyl-Tyrosine [extracellular] -> H+ [cytosol] + Tryptophanyl-Threonyl-Tyrosine [cytosol]. Transport of TrpThrtyr, Extracellular, encoded by SLC15A1 or SLC15A2. Closed in the default model.
- H+ [extracellular] + Tryptophanyl-Tyrosyl-Glutamine [extracellular] -> H+ [cytosol] + Tryptophanyl-Tyrosyl-Glutamine [cytosol]. Transport of TrptyrGln, Extracellular, encoded by SLC15A1 or SLC15A2. Closed in the default model.
- H+ [extracellular] + Tryptophanyl-Tyrosyl-Tyrosine [extracellular] -> H+ [cytosol] + Tryptophanyl-Tyrosyl-Tyrosine [cytosol]. Transport of Trptyrtyr, Extracellular, encoded by SLC15A1 or SLC15A2. Closed in the default model.
- H+ [extracellular] + Tryptophanyl-Valyl-Aspartate [extracellular] -> H+ [cytosol] + Tryptophanyl-Valyl-Aspartate [cytosol]. Transport of TrpValAsp, Extracellular, encoded by SLC15A1 or SLC15A2. Closed in the default model.
- H+ [extracellular] + Tyrosyl-Alanine [extracellular] -> H+ [cytosol] + Tyrosyl-Alanine [cytosol]. Transport of TyrAla, Extracellular, encoded by SLC15A1 or SLC15A2. Closed in the default model.
- H+ [extracellular] + Tyrosyl-Alaninyl-Phenylalanine [extracellular] -> H+ [cytosol] + Tyrosyl-Alaninyl-Phenylalanine [cytosol]. Transport of TyrAlaPhe, Extracellular, encoded by SLC15A1 or SLC15A2. Closed in the default model.
- H+ [extracellular] + Tyrosyl-Arginyl-Glutamate [extracellular] -> H+ [cytosol] + Tyrosyl-Arginyl-Glutamate [cytosol]. Transport of TyrArgGlu, Extracellular, encoded by SLC15A1 or SLC15A2. Closed in the default model.
- H+ [extracellular] + Tyrosyl-Arginyl-Serine [extracellular] -> H+ [cytosol] + Tyrosyl-Arginyl-Serine [cytosol]. Transport of TyrArgSer, Extracellular, encoded by SLC15A1 or SLC15A2. Closed in the default model.
- H+ [extracellular] + Tyrosyl-Aspartyl-Arginine [extracellular] -> H+ [cytosol] + Tyrosyl-Aspartyl-Arginine [cytosol]. Transport of TyrAspArg, Extracellular, encoded by SLC15A1 or SLC15A2. Closed in the default model.
- H+ [extracellular] + Tyrosyl-Cysteinyl-Glycine [extracellular] -> H+ [cytosol] + Tyrosyl-Cysteinyl-Glycine [cytosol]. Transport of TyrCysGly, Extracellular, encoded by SLC15A1 or SLC15A2. Closed in the default model.
- H+ [extracellular] + Tyrosyl-Cysteinyl-Threonine [extracellular] -> H+ [cytosol] + Tyrosyl-Cysteinyl-Threonine [cytosol]. Transport of TyrCysThr, Extracellular, encoded by SLC15A1 or SLC15A2. Closed in the default model.
- H+ [extracellular] + Tyrosyl-Glutamate [extracellular] -> H+ [cytosol] + Tyrosyl-Glutamate [cytosol]. Transport of TyrGlu, Extracellular, encoded by SLC15A1 or SLC15A2. Closed in the default model.
- H+ [extracellular] + Tyrosyl-Leucyl-Arginine [extracellular] -> H+ [cytosol] + Tyrosyl-Leucyl-Arginine [cytosol]. Transport of TyrLeuArg, Extracellular, encoded by SLC15A1 or SLC15A2. Closed in the default model.
- H+ [extracellular] + Tyrosyl-Phenylalanyl-Tyrosine [extracellular] -> H+ [cytosol] + Tyrosyl-Phenylalanyl-Tyrosine [cytosol]. Transport of TyrPhetyr, Extracellular, encoded by SLC15A1 or SLC15A2. Closed in the default model.
- H+ [extracellular] + Tyrosyl-Threonine [extracellular] -> H+ [cytosol] + Tyrosyl-Threonine [cytosol]. Transport of TyrThr, Extracellular, encoded by SLC15A1 or SLC15A2. Closed in the default model.
- H+ [extracellular] + Tyrosyl-Tryptophanyl-Phenylalanine [extracellular] -> H+ [cytosol] + Tyrosyl-Tryptophanyl-Phenylalanine [cytosol]. Transport of TyrTrpPhe, Extracellular, encoded by SLC15A1 or SLC15A2. Closed in the default model.
- H+ [extracellular] + Tyrosyl-Tyrosine [extracellular] -> H+ [cytosol] + Tyrosyl-Tyrosine [cytosol]. Transport of Tyrtyr, Extracellular, encoded by SLC15A1 or SLC15A2. Closed in the default model.
- H+ [extracellular] + Tyrosyl-Valyl-Methionine [extracellular] -> H+ [cytosol] + Tyrosyl-Valyl-Methionine [cytosol]. Transport of TyrValMet, Extracellular, encoded by SLC15A1 or SLC15A2. Closed in the default model.
- H+ [extracellular] + Valyl-Arginyl-Glycine [extracellular] -> H+ [cytosol] + Valyl-Arginyl-Glycine [cytosol]. Transport of ValArgGly, Extracellular, encoded by SLC15A1 or SLC15A2. Closed in the default model.
- H+ [extracellular] + Valyl-Histidyl-Asparagine [extracellular] -> H+ [cytosol] + Valyl-Histidyl-Asparagine [cytosol]. Transport of ValHisAsn, Extracellular, encoded by SLC15A1 or SLC15A2. Closed in the default model.
- H+ [extracellular] + Valyl-Leucyl-Phenylalanine [extracellular] -> H+ [cytosol] + Valyl-Leucyl-Phenylalanine [cytosol]. Transport of ValLeuPhe, Extracellular, encoded by SLC15A1 or SLC15A2. Closed in the default model.
- H+ [extracellular] + Valyl-Lysyl-Tyrosine [extracellular] -> H+ [cytosol] + Valyl-Lysyl-Tyrosine [cytosol]. Transport of ValLystyr, Extracellular, encoded by SLC15A1 or SLC15A2. Closed in the default model.
- H+ [extracellular] + Valyl-Phenylalanyl-Arginine [extracellular] -> H+ [cytosol] + Valyl-Phenylalanyl-Arginine [cytosol]. Transport of ValPheArg, Extracellular, encoded by SLC15A1 or SLC15A2. Closed in the default model.
- H+ [extracellular] + Valyl-Prolyl-Tryptophan [extracellular] -> H+ [cytosol] + Valyl-Prolyl-Tryptophan [cytosol]. Transport of ValProTrp, Extracellular, encoded by SLC15A1 or SLC15A2. Closed in the default model.
- H+ [extracellular] + Valyl-Seryl-Arginine [extracellular] -> H+ [cytosol] + Valyl-Seryl-Arginine [cytosol]. Transport of ValSerArg, Extracellular, encoded by SLC15A1 or SLC15A2. Closed in the default model.
- H+ [extracellular] + Valyl-Tryptophanyl-Phenylalanine [extracellular] -> H+ [cytosol] + Valyl-Tryptophanyl-Phenylalanine [cytosol]. Transport of ValTrpPhe, Extracellular, encoded by SLC15A1 or SLC15A2. Closed in the default model.
- H+ [extracellular] + Valyl-Tryptophanyl-Valine [extracellular] -> H+ [cytosol] + Valyl-Tryptophanyl-Valine [cytosol]. Transport of ValTrpVal, Extracellular, encoded by SLC15A1 or SLC15A2. Closed in the default model.
- H+ [extracellular] + Valyl-Valine [extracellular] -> H+ [cytosol] + Valyl-Valine [cytosol]. Transport of ValVal, Extracellular, encoded by SLC15A1 or SLC15A2. Closed in the default model.